# Nitrogen cycle - Gossypium hirsutum (upland cotton)
KEGG pathway ghi01310
Organism: Gossypium hirsutum (upland cotton) (Eukaryotes > Plants > Eudicots > Mallow family)
Genes are placed on KEGG's reference pathway by orthology. The organism may not use every step.
Class: Pathway map

This map is essentially the same as map00910 Nitrogen metabolism, but an emphasis here is how chemical compounds are transformed as a biogeochemical cycle and how different microorganisms are involved in specific transformation processes represented by KEGG module M numbers. They include: nitrogen fixation of converting atmospheric nitrogen to ammonia by diazotrophs, such as Rhizobium and Klebsiella, nitrification or oxidation of ammonia to nitrite and nitrate by denitrifying bacteria, such as Nitrosospira, denitrification or reduction of nitrate ultimately to molecular nitrogen by denitrifying bacteria, such as Pseudomonas, dissimilatory nitrate reduction from nitrate to ammonia by many bacteria including Enterobacteria, and annamox or anaerobic ammonium oxidation for conversion of nitrite and ammonium ion directly to molecular nitrogen by certain Planctomycetota. In the nitrogen cycle, eukaryotes are involved only in the energy-consuming assimilatory nitrate reduction. More details of organism groups responsible for each transformation step can be viewed from Taxonomy mapping.

Assimilatory nitrate reduction, nitrate => ammonia (module M00531, complete in this genome)
1. Nitrate => Nitrite. Nitrite + NAD+ + H2O <=> Nitrate + NADH + H+ (R00794, EC 1.7.1.1, 1.7.1.2). Catalysed by nitrate reductase (NAD(P)H): 107908387, 107910262, 107922292, 107951439, 121229423. Alternatively: Nitrite + NADP+ + H2O <=> Nitrate + NADPH + H+ (R00796, EC 1.7.1.2, 1.7.1.3). Catalysed by nitrate reductase (NAD(P)H): 107908387, 107910262, 107922292, 107951439, 121229423.
2. Nitrite => Ammonia. Ammonia + 2 H2O + 6 Oxidized ferredoxin <=> Nitrite + 6 Reduced ferredoxin + 6 H+ (R00790, EC 1.7.7.1). Catalysed by ferredoxin-nitrite reductase: 107894267, 121212208.

Modules complete in this genome
- Assimilatory nitrate reduction, nitrate => ammonia (M00531)
